One subsystem of 28131.19 (emmamglass/ProbioticsAndWomensHealth), a genome-scale metabolic model of Prevotella intermedia: 14 reactions and 12 genes.
The model file names no subsystems; reactions are grouped by the subsystem or pathway that their identifiers have in BiGG, VMH, KEGG or MetaCyc, so a group may be only a fragment of its pathway.
The model names genes by KEGG entries, such as pit:PIN17_A0498. These are probably homologs, not this organism's own genes.

reaction | equation | compartment | EC | gene rule | PMID
(S)-2,3,4,5-tetrahydropyridine-2,6-dicarboxylate:NAD(P)+ oxidoreductase | tetrahydrodipicolinate + NAD <=> Dihydrodipicolinate + NADH + H+ | cytosol | 1.3.1.26 | pit:PIN17_A0498 | -
(S)-2,3,4,5-tetrahydropyridine-2,6-dicarboxylate:NAD(P)+ oxidoreductase | NADP + tetrahydrodipicolinate <=> NADPH + H+ + Dihydrodipicolinate | cytosol | 1.3.1.26 | pit:PIN17_A0498 | -
N-Succinyl-LL-2,6-diaminoheptanedioate amidohydrolase | N-Succinyl-L-2,6-diaminopimelate + H2O <=> LL-2,6-Diaminopimelate + Succinate | cytosol | 3.5.1.18 | sanc:SANR_1628 or siu:SII_1439 | -
LL-2,6-Diaminoheptanedioate 2-epimerase | LL-2,6-Diaminopimelate <=> meso-2,6-Diaminopimelate | cytosol | 5.1.1.7 | - | -
meso-2,6-diaminoheptanedioate:NADP+ oxidoreductase (deaminating) | meso-2,6-Diaminopimelate + H2O + NADP <=> L-2-Amino-6-oxopimelate + NADPH + NH3 + H+ | cytosol | 1.4.1.16 | pit:PIN17_A1039 | -
DAP-decarboxylase | H+ + meso-2,6-Diaminopimelate => L-Lysine + CO2 | cytosol | 4.1.1.20 | bvu:BVU_4042 | -
N6-(L-1,3-Dicarboxypropyl)-L-Lysine:Nad+ Oxidoreductase (L-Lysine-Forming) | Saccharopine + H2O + NAD <=> NADH + 2-Oxoglutarate + L-Lysine + H+ | cytosol | 1.5.1.7 | pit:PIN17_A1064 | -
2-Aminoadipic Aminotransferase | L-2-Aminoadipate + 2-Oxoglutarate <=> 2-Oxoadipate + L-Glutamate | cytosol | 2.6.1.39 | aar:Acear_1500 | -
N-Succinyl-L-2,6-Diaminoheptanedioate:2-Oxoglutarate Amino-Transferase | 2-Oxoglutarate + N-Succinyl-L-2,6-diaminopimelate <=> N-Succinyl-L-2-amino-6-oxopimelate + L-Glutamate | cytosol | 2.6.1.17 | - | -
Succinyl-Coa:2,3,4,5-Tetrahydropyridine-2,6-Dicarboxylate N-Succinyltransferase | H2O + Succinyl-CoA + tetrahydrodipicolinate <=> N-Succinyl-L-2-amino-6-oxopimelate + CoA | cytosol | 2.3.1.117 | - | -
Acetyl-Coa:2-Oxoglutarate C-Acetyltransferase (Thioester-Hydrolysing, Carboxymethyl Forming) | H2O + Acetyl-CoA + 2-Oxoglutarate => Homocitrate + CoA + H+ | cytosol | 2.3.3.14, 4.1.3.21 | - | -
Udp-N-Acetylmuramoyl-L-Alanyl-D-Glutamate:(L)-Meso-2,6-Diaminoheptanedioate Gamma-Ligase (Adp-Forming) | UDP-N-acetylmuramoyl-L-alanyl-D-glutamate + ATP + meso-2,6-Diaminopimelate => UDP-N-acetylmuramoyl-L-alanyl-D-gamma-glutamyl-meso-2-6-diaminopimelate + ADP + Phosphate + H+ | cytosol | 6.3.2.13 | smur:BWP33_05770 or pit:PIN17_A0319 | -
UDP-N-acetylmuramoyl-L-alanyl-D-glutamyl-meso-2,6-diaminopimeloyl-D-alanyl-D-alanine synthetase | Ala-Ala + UDP-N-acetylmuramoyl-L-alanyl-D-gamma-glutamyl-meso-2-6-diaminopimelate + ATP <=> UDP-N-acetylmuramoyl-L-alanyl-D-glutamyl-6-carboxy-L-lysyl-D-alanyl- D-alanine + ADP + Phosphate + H+ | cytosol | 6.3.2.10, 6.3.2.15 | net:Neut_0907 or hmo:HM1_1592 or pit:PIN17_A0460 | -
(1R,2S)-1-Hydroxybutane-1,2,4-Tricarboxylate:Nad+ Oxidoreductase (Decarboxylating) | Homoisocitrate + NAD => NADH + CO2 + 2-Oxoadipate | cytosol | 1.1.1.286, 1.1.1.87 | - | -

Genes: aar:Acear_1500, pit:PIN17_A0498, net:Neut_0907, hmo:HM1_1592, pit:PIN17_A0460, sanc:SANR_1628, siu:SII_1439, pit:PIN17_A1039, bvu:BVU_4042, smur:BWP33_05770, pit:PIN17_A0319, pit:PIN17_A1064

Subsystem: Lysine biosynthesis